AGORA2 Campylobacter coli JV20: Pentose phosphate pathway
Organism: Campylobacter coli JV20
10 reactions and 6 genes.

- D-Arabinose <=> D-ribulose in the cytosol. arabinose isomerase (EC 5.3.1.3), no gene assigned.
- ATP + D-ribulose <=> ADP + H+ + D-ribulose 5-phosphate(2-) in the cytosol. D-ribulokinase (reversible) (EC 2.7.1.16, 2.7.1.47), no gene assigned.
- D-ribulose 5-phosphate(2-) <=> D-xylulose 5-phosphate(2-) in the cytosol. Ribulose 5-Phosphate 3-Epimerase (EC 5.1.3.1), encoded by 864566.3.peg.1379.
- alpha-D-Ribose 5-phosphate + D-xylulose 5-phosphate(2-) <=> Glyceraldehyde 3-phosphate + Sedoheptulose 7-phosphate in the cytosol. Transketolase (EC 2.2.1.1), encoded by 864566.3.peg.830.
- Glyceraldehyde 3-phosphate + Sedoheptulose 7-phosphate <=> D-Erythrose 4-phosphate + D-Fructose 6-phosphate in the cytosol. Transaldolase (EC 2.2.1.2), encoded by 864566.3.peg.1199.
- Sedoheptulose 1,7-bisphosphate <=> Dihydroxyacetone phosphate + D-Erythrose 4-phosphate in the cytosol. Sedoheptulose 1,7-bisphosphate D-glyceraldehyde-3-phosphate-lyase (EC 4.1.2.13), encoded by 864566.3.peg.60.
- D-Erythrose 4-phosphate + D-xylulose 5-phosphate(2-) <=> D-Fructose 6-phosphate + Glyceraldehyde 3-phosphate in the cytosol. Transketolase (EC 2.2.1.1), encoded by 864566.3.peg.830.
- ATP + Sedoheptulose 7-phosphate => ADP + H+ + Sedoheptulose 1,7-bisphosphate in the cytosol. ATPSedoheptulose 7-phosphate 1-phosphotransferase (EC 2.7.1.11), no gene assigned.
- alpha-D-Ribose 5-phosphate <=> D-ribulose 5-phosphate(2-) in the cytosol. Ribose-5-Phosphate Isomerase (EC 5.3.1.6), encoded by 864566.3.peg.389.
- ATP + alpha-D-Ribose 5-phosphate <=> AMP + H+ + 5-Phospho-alpha-D-ribose 1-diphosphate in the cytosol. Phosphoribosylpyrophosphate Synthetase (EC 2.7.6.1), encoded by 864566.3.peg.396.